glyoxylate cycle in an organism or community that the file does not name
Subsystem of output_orthofinder_from_IAI1 (PaulineGHG/aucomana), a genome-scale metabolic model of an organism or community that the file does not name. It holds 6 reactions and 9 genes.

1. aconitate hydratase 1 (ACONITATEDEHYDR-RXN)
   citrate <=> cis-aconitate + H2O  (cytosol)
   Genes: (EC042_1401) or (EC042_0117)

2. cis-aconitate hydratase (ACONITATEHYDR-RXN)
   cis-aconitate + H2O <=> D-threo-isocitrate  (cytosol)
   Genes: (EC042_1401) or (EC042_0117)

3. isocitrate lyase (ISOCIT-CLEAV-RXN)
   D-threo-isocitrate <=> succinate + glyoxylate  (cytosol)
   Genes: EC042_4377

4. malate synthase G (MALSYN-RXN)
   glyoxylate + acetyl-CoA + H2O => H+ + (S)-malate + coenzyme A  (cytosol)
   Genes: (EC042_3258) or (EC042_4376)

5. malate dehydrogenase, NAD(P)-binding (MALATE-DEH-RXN)
   (S)-malate + NAD+ <=> oxaloacetate + NADH + H+  (cytosol)
   Genes: (EC042_3521) or (EC042_1612)

6. 2-methylcitrate synthase (CITSYN-RXN)
   acetyl-CoA + H2O + oxaloacetate => citrate + coenzyme A + H+  (cytosol)
   Genes: (EC042_0369) or (EC042_0737)

Genes: EC042_1401, EC042_0117, EC042_0369, EC042_0737, EC042_4377, EC042_3521, EC042_1612, EC042_3258, EC042_4376